filtered-Reactions.tbl (DriesClose/Validation-PaRMMoSaHN): coenzyme A biosynthesis III (archaea)
Organism: an organism or community that the file does not name
3 reactions and 1 gene.

1. (R)-4'-Phosphopantothenate:L-cysteine ligase, EC 6.3.2.5
   CTP + L-Cysteine + 4-phosphopantothenate => PPi + 2 H+ + CMP + (R)-4'-Phosphopantothenoyl-L-cysteine  (cytosol)
   Genes: HFBJIN_06445

2. N-[(R)-4'-Phosphopantothenoyl]-L-cysteine carboxy-lyase, EC 4.1.1.36
   H+ + (R)-4'-Phosphopantothenoyl-L-cysteine => CO2 + Phosphopantetheine  (cytosol)
   Genes: HFBJIN_06445

3. (R)-4'-Phosphopantothenate:L-cysteine ligase, EC 6.3.2.5
   ATP + L-Cysteine + 4-phosphopantothenate => PPi + 2 H+ + AMP + (R)-4'-Phosphopantothenoyl-L-cysteine  (cytosol)
   Genes: HFBJIN_06445